2508949.3 (emmamglass/ProbioticsAndWomensHealth): Ubiquinone and other terpenoid-quinone biosynthesis
Organism: Candidatus Borkfalkia ceftriaxoniphila
7 reactions and 8 genes.
The model file names no subsystems; reactions are grouped by the subsystem or pathway that their identifiers have in BiGG, VMH, KEGG or MetaCyc, so a group may be only a fragment of its pathway.
Identifiers like carg:RSJ17_02305 are KEGG genes, often of other species, which seem to stand in for this genome's matching genes.

1. Tyrosine Transaminase (rxn37937_c), EC 2.6.1.1, 2.6.1.5, 2.6.1.57
   L-Tyrosine + 2-Oxoglutarate <=> p-hydroxyphenylpyruvate + L-Glutamate  (cytosol)
   Genes: carg:RSJ17_02305 or six:BSY16_3372 or ipo:Ilyop_1756 or ccl:Clocl_1804

2. Nadh:Menaquinone Oxidoreductase (rxn11156_c), EC 1.6.5.2
   mql7 + NADH + H+ <=> Menaquinol + NAD  (cytosol)
   Genes: plw:D5F53_31670 or dat:HRM2_16600

3. (1R,6R)-6-hydroxy-2-succinylcyclohexa-2,4-diene-1-carboxylate hydrolyase (2-succinylbenzoate-forming) (rxn20471_c), EC 4.2.1.113
   SHCHC => Succinylbenzoate + H2O  (cytosol)
   Genes: aap:NT05HA_0092

4. R05614 (rxn32357_c), EC 2.1.1.64
   2-Octaprenyl-3-methyl-5-hydroxy-6-methoxy-1,4-benzoquinone + S-Adenosyl-L-methionine <=> Ubiquinone-8 + S-Adenosyl-homocysteine + 3 H+  (cytosol)
   Genes: mfla:GO485_23220

5. S-Adenosyl-L-Methionine:3-(All-Trans-Octaprenyl)Benzene-1,2-Diol 2-O-Methyltransferase (rxn03395_c), EC 2.1.1.222
   2-Octaprenyl-6-hydroxyphenol + S-Adenosyl-L-methionine <=> 2-Octaprenyl-6-methoxyphenol + S-Adenosyl-homocysteine + H+  (cytosol)
   Genes: mfla:GO485_23220

6. S-Adenosyl-L-Methionine:3-Polyprenylcatechol 1-O-Methyltransferase; (rxn33220_c), EC 2.1.1.-, 2.1.1.222
   3-Polyprenylcatechol + S-Adenosyl-L-methionine <=> 2-Polyprenyl-6-methoxyphenol + S-Adenosyl-homocysteine + H+  (cytosol)
   Genes: mfla:GO485_23220

7. R08781 (rxn15785_c), EC 2.1.1.114, 2.1.1.64
   2-Polyprenyl-3-methyl-5-hydroxy-6-methoxy-1,4-benzoquinone + S-Adenosyl-L-methionine <=> Q + S-Adenosyl-homocysteine  (cytosol)
   Genes: mfla:GO485_23220

Genes: carg:RSJ17_02305, six:BSY16_3372, ipo:Ilyop_1756, ccl:Clocl_1804, plw:D5F53_31670, dat:HRM2_16600, aap:NT05HA_0092, mfla:GO485_23220